Transport, periplasmatic in Escherichia coli UMNF18 (part 1 of 6)
Subsystem of AGORA2 Escherichia coli UMNF18, a genome-scale metabolic model of Escherichia coli UMNF18, version 2.01. It holds 1144 reactions.

reaction | equation | compartment | EC | gene rule | PMID
15DAPtex: 1,5-Diaminopentane diffusion extracellular to periplasm | 1,5-Diaminopentane [extracellular space] <-> 1,5-Diaminopentane [periplasm] | several | - | - | -
CADVtpp: Lysine/Cadaverine antiporter, periplasmatic | 1,5-Diaminopentane [cytosol] + H+ [periplasm] + L-lysine [periplasm] <-> 1,5-Diaminopentane [periplasm] + H+ [cytosol] + L-lysine [cytosol] | several | - | - | -
LYSt2rpp: L-lysine reversible transport via proton symport, periplasmatic | H+ [periplasm] + L-lysine [periplasm] <-> H+ [cytosol] + L-lysine [cytosol] | several | - | - | -
LYSt3pp: L-lysine transport out via proton antiport (cytoplasm to extracellular), periplasmatic | H+ [periplasm] + L-lysine [cytosol] -> H+ [cytosol] + L-lysine [periplasm] | several | - | - | -
LYS_Ltex: L-lysine diffusion extracellular to periplasm | L-lysine [extracellular space] <-> L-lysine [periplasm] | several | - | - | -
15DAPtpp: 1,5-Diaminopentane (cadaverine) export, periplasmatic | 1,5-Diaminopentane [cytosol] -> 1,5-Diaminopentane [periplasm] | several | - | - | -
1HIBUPGLU_Stex: 1-hydroxy S-ibuprofen-glucuronide diffusion extracellular to periplasm | 1-hydroxy S-ibuprofen-glucuronide [extracellular space] <-> 1-hydroxy S-ibuprofen-glucuronide [periplasm] | several | - | - | -
1HIBUPGLU_St2pp: Glucuronate transport in via proton symport (in),1-hydroxy S-ibuprofen-glucuronide, periplasmatic | 1-hydroxy S-ibuprofen-glucuronide [periplasm] + H+ [periplasm] -> 1-hydroxy S-ibuprofen-glucuronide [cytosol] + H+ [cytosol] | several | - | - | -
1HIBUP_Stepp: beta-glucuronidase reaction product export,1-hydroxy S-ibuprofen, periplasmatic | 1-hydroxy S-ibuprofen [cytosol] -> 1-hydroxy S-ibuprofen [periplasm] | several | - | - | -
1HIBUP_Stex: 1-hydroxy S-ibuprofen diffusion extracellular to periplasm | 1-hydroxy S-ibuprofen [extracellular space] <-> 1-hydroxy S-ibuprofen [periplasm] | several | - | - | -
1HMDGLUCtex: 1-OH-midazolam-glucuronide diffusion extracellular to periplasm | 1-OH-midazolam-glucuronide [extracellular space] <-> 1-OH-midazolam-glucuronide [periplasm] | several | - | - | -
1HMDGLUCt2pp: Glucuronate transport in via proton symport 1-OH-midazolam-glucuronide, periplasmatic | 1-OH-midazolam-glucuronide [periplasm] + H+ [periplasm] -> 1-OH-midazolam-glucuronide [cytosol] + H+ [cytosol] | several | - | - | -
1OHMDZtepp: beta-glucuronidase reaction product export 1-OH-midazolam, periplasmatic | 1-OH-midazolam [cytosol] -> 1-OH-midazolam [periplasm] | several | - | - | -
1OHMDZtex: 1-OH-midazolam diffusion extracellular to periplasm | 1-OH-midazolam [extracellular space] <-> 1-OH-midazolam [periplasm] | several | - | - | -
2DDGLCNtex: 2-Dehydro-3-deoxy-D-gluconate diffusion extracellular to periplasm | 2-Dehydro-3-deoxy-D-gluconate [extracellular space] <-> 2-Dehydro-3-deoxy-D-gluconate [periplasm] | several | - | - | -
DDGLCNt2rpp: 2-dehydro-3-deoxy-D-gluconate transport via proton symport, reversible, periplasmatic | 2-Dehydro-3-deoxy-D-gluconate [periplasm] + H+ [periplasm] <-> 2-Dehydro-3-deoxy-D-gluconate [cytosol] + H+ [cytosol] | several | - | - | -
2DMMQ8tex: 2-Demethylmenaquinone 8 diffusion extracellular to periplasm | 2-Demethylmenaquinone 8 [extracellular space] <-> 2-Demethylmenaquinone 8 [periplasm] | several | - | - | -
2DMMQ8abcpp: 2-Demethylmenaquinone 8 uptake via ABC transporter, periplasmatic | 2-Demethylmenaquinone 8 [periplasm] + ATP [cytosol] + H2O [cytosol] -> 2-Demethylmenaquinone 8 [cytosol] + ADP [cytosol] + H+ [cytosol] + phosphate [cytosol] | several | - | - | -
2HATVACIDGLUCtex: 2-hydroxy-atorvastatin-acyl-glucuronide diffusion extracellular to periplasm | 2-hydroxy-atorvastatin-acyl-glucuronide [extracellular space] <-> 2-hydroxy-atorvastatin-acyl-glucuronide [periplasm] | several | - | - | -
2HATVACIDGLUCt2pp: Glucuronate transport in via proton symport 2-hydroxy-atorvastatin-acyl-glucuronide, periplasmatic | 2-hydroxy-atorvastatin-acyl-glucuronide [periplasm] + H+ [periplasm] -> 2-hydroxy-atorvastatin-acyl-glucuronide [cytosol] + H+ [cytosol] | several | - | - | -
2HATVACIDtepp: beta-glucuronidase reaction product export 2-hydroxy-atorvastatin-acid / ortho-hydroxy-atorvastatin acid, periplasmatic | 2-hydroxy-atorvastatin-acid / ortho-hydroxy-atorvastatin acid [cytosol] -> 2-hydroxy-atorvastatin-acid / ortho-hydroxy-atorvastatin acid [periplasm] | several | - | - | -
2HATVACIDtex: 2-hydroxy-atorvastatin-acid / ortho-hydroxy-atorvastatin acid diffusion extracellular to periplasm | 2-hydroxy-atorvastatin-acid / ortho-hydroxy-atorvastatin acid [extracellular space] <-> 2-hydroxy-atorvastatin-acid / ortho-hydroxy-atorvastatin acid [periplasm] | several | - | - | -
2HATVLACGLUCtex: 2-hydroxy-atorvastatin-lactone-glucuronide diffusion extracellular to periplasm | 2-hydroxy-atorvastatin-lactone-glucuronide [extracellular space] <-> 2-hydroxy-atorvastatin-lactone-glucuronide [periplasm] | several | - | - | -
2HATVLACGLUCt2pp: Glucuronate transport in via proton symport 2-hydroxy-atorvastatin-lactone-glucuronide, periplasmatic | 2-hydroxy-atorvastatin-lactone-glucuronide [periplasm] + H+ [periplasm] -> 2-hydroxy-atorvastatin-lactone-glucuronide [cytosol] + H+ [cytosol] | several | - | - | -
2HATVLACtepp: beta-glucuronidase reaction product export 2-hydroxy-atorvastatin-lactone / ortho-hydroxy-atorvastatin lactone, periplasmatic | 2-hydroxy-atorvastatin-lactone / ortho-hydroxy-atorvastatin lactone [cytosol] -> 2-hydroxy-atorvastatin-lactone / ortho-hydroxy-atorvastatin lactone [periplasm] | several | - | - | -
2HATVLACtex: 2-hydroxy-atorvastatin-lactone / ortho-hydroxy-atorvastatin lactone diffusion extracellular to periplasm | 2-hydroxy-atorvastatin-lactone / ortho-hydroxy-atorvastatin lactone [extracellular space] <-> 2-hydroxy-atorvastatin-lactone / ortho-hydroxy-atorvastatin lactone [periplasm] | several | - | - | -
2HIBUPGLU_Stex: 2-hydroxy S-ibuprofen-glucuronide diffusion extracellular to periplasm | 2-hydroxy S-ibuprofen-glucuronide [extracellular space] <-> 2-hydroxy S-ibuprofen-glucuronide [periplasm] | several | - | - | -
2HIBUPGLU_St2pp: Glucuronate transport in via proton symport (in),2-hydroxy S-ibuprofen-glucuronide, periplasmatic | 2-hydroxy S-ibuprofen-glucuronide [periplasm] + H+ [periplasm] -> 2-hydroxy S-ibuprofen-glucuronide [cytosol] + H+ [cytosol] | several | - | - | -
2HIBUP_Stepp: beta-glucuronidase reaction product export,2-hydroxy-S-ibuprofen, periplasmatic | 2-hydroxy-S-ibuprofen [cytosol] -> 2-hydroxy-S-ibuprofen [periplasm] | several | - | - | -
2HIBUP_Stex: 2-hydroxy-S-ibuprofen diffusion extracellular to periplasm | 2-hydroxy-S-ibuprofen [extracellular space] <-> 2-hydroxy-S-ibuprofen [periplasm] | several | - | - | -
2HYOXPLACtex: 2-Hydroxyphenylacetate diffusion extracellular to periplasm | 2-Hydroxyphenylacetate [extracellular space] <-> 2-Hydroxyphenylacetate [periplasm] | several | - | - | -
2HYOXPLACt2rpp: 2-Hydroxyphenylacetate transport in via proton symport reversible, periplasmatic | 2-Hydroxyphenylacetate [periplasm] + H+ [periplasm] <-> 2-Hydroxyphenylacetate [cytosol] + H+ [cytosol] | several | - | - | -
2OBUTtex: 2-Oxobutanoate diffusion extracellular to periplasm | 2-Oxobutanoate [extracellular space] <-> 2-Oxobutanoate [periplasm] | several | - | - | -
2OBUTt2rpp: 2-Oxobutanoate transport via proton symport, reversible, periplasmatic | 2-Oxobutanoate [periplasm] + H+ [periplasm] <-> 2-Oxobutanoate [cytosol] + H+ [cytosol] | several | - | - | -
2OH_CBZ_GLCtex: 2-Hydroxy Carbamazepine Glucuronide diffusion extracellular to periplasm | 2-Hydroxy Carbamazepine Glucuronide [extracellular space] <-> 2-Hydroxy Carbamazepine Glucuronide [periplasm] | several | - | - | -
2OH_CBZ_GLCt2pp: Glucuronate transport in via proton symport 2-Hydroxy Carbamazepine Glucuronide, periplasmatic | 2-Hydroxy Carbamazepine Glucuronide [periplasm] + H+ [periplasm] -> 2-Hydroxy Carbamazepine Glucuronide [cytosol] + H+ [cytosol] | several | - | - | -
2OH_CBZtepp: beta-glucuronidase reaction product export 2-Hydroxycarbamazepine, periplasmatic | 2-Hydroxycarbamazepine [cytosol] -> 2-Hydroxycarbamazepine [periplasm] | several | - | - | -
2OH_CBZtex: 2-Hydroxycarbamazepine diffusion extracellular to periplasm | 2-Hydroxycarbamazepine [extracellular space] <-> 2-Hydroxycarbamazepine [periplasm] | several | - | - | -
2OH_MTZ_GLCtex: 2-Hydroxymetronidazole Glucuronide diffusion extracellular to periplasm | 2-Hydroxymetronidazole Glucuronide [extracellular space] <-> 2-Hydroxymetronidazole Glucuronide [periplasm] | several | - | - | -
2OH_MTZ_GLCt2pp: Glucuronate transport in via proton symport 2-Hydroxymetronidazole Glucuronide, periplasmatic | 2-Hydroxymetronidazole Glucuronide [periplasm] + H+ [periplasm] -> 2-Hydroxymetronidazole Glucuronide [cytosol] + H+ [cytosol] | several | - | - | -
2OH_MTZtepp: beta-glucuronidase reaction product export 2-Hydroxymetronidazole, periplasmatic | 2-Hydroxymetronidazole [cytosol] -> 2-Hydroxymetronidazole [periplasm] | several | - | - | -
2OH_MTZtex: 2-Hydroxymetronidazole diffusion extracellular to periplasm | 2-Hydroxymetronidazole [extracellular space] <-> 2-Hydroxymetronidazole [periplasm] | several | - | - | -
34DHPHAtex: (3,4-dihydroxyphenyl)acetate diffusion extracellular to periplasm | (3,4-dihydroxyphenyl)acetate [extracellular space] <-> (3,4-dihydroxyphenyl)acetate [periplasm] | several | - | - | -
34DHPHAt2rpp: (3,4-dihydroxyphenyl)acetate transport in via proton symport reversible, periplasmatic | (3,4-dihydroxyphenyl)acetate [periplasm] + H+ [periplasm] <-> (3,4-dihydroxyphenyl)acetate [cytosol] + H+ [cytosol] | several | - | - | -
34DHPHEtex: L-dopa diffusion extracellular to periplasm | L-dopa [extracellular space] <-> L-dopa [periplasm] | several | - | - | -
DOPA34DHPHEtpp: L-Dopa/Dopamine antiport, periplasmatic | L-dopa [periplasm] + Dopamine [cytosol] <-> L-dopa [cytosol] + Dopamine [periplasm] | several | - | - | -
DOPAtex: Dopamine diffusion extracellular to periplasm | Dopamine [extracellular space] <-> Dopamine [periplasm] | several | - | - | -
3HIBUPGLU_Stex: 3-hydroxy S-ibuprofen-glucuronide diffusion extracellular to periplasm | 3-hydroxy S-ibuprofen-glucuronide [extracellular space] <-> 3-hydroxy S-ibuprofen-glucuronide [periplasm] | several | - | - | -
3HIBUPGLU_St2pp: Glucuronate transport in via proton symport (in),3-hydroxy S-ibuprofen-glucuronide, periplasmatic | 3-hydroxy S-ibuprofen-glucuronide [periplasm] + H+ [periplasm] -> 3-hydroxy S-ibuprofen-glucuronide [cytosol] + H+ [cytosol] | several | - | - | -
3HIBUP_Stepp: beta-glucuronidase reaction product export,3-hydroxy S-ibuprofen, periplasmatic | 3-hydroxy S-ibuprofen [cytosol] -> 3-hydroxy S-ibuprofen [periplasm] | several | - | - | -
3HIBUP_Stex: 3-hydroxy S-ibuprofen diffusion extracellular to periplasm | 3-hydroxy S-ibuprofen [extracellular space] <-> 3-hydroxy S-ibuprofen [periplasm] | several | - | - | -
3HPHACtex: 3-Hydroxyphenylacetate diffusion extracellular to periplasm | 3-Hydroxyphenylacetate [extracellular space] <-> 3-Hydroxyphenylacetate [periplasm] | several | - | - | -
33HPHACt2rpp: 3-Hydroxyphenylacetate transport in via proton symport reversible, periplasmatic | 3-Hydroxyphenylacetate [periplasm] + H+ [periplasm] <-> 3-Hydroxyphenylacetate [cytosol] + H+ [cytosol] | several | - | - | -
3MEACMPtepp: beta-glucuronidase reaction product export 3-methoxy-acetaminophen, periplasmatic | 3-methoxy-acetaminophen [cytosol] -> 3-methoxy-acetaminophen [periplasm] | several | - | - | -
3MEACMPtex: 3-methoxy-acetaminophen diffusion extracellular to periplasm | 3-methoxy-acetaminophen [extracellular space] <-> 3-methoxy-acetaminophen [periplasm] | several | - | - | -
3OH_CBZ_GLCtex: 3-Hydroxy Carbamazepine Glucuronide diffusion extracellular to periplasm | 3-Hydroxy Carbamazepine Glucuronide [extracellular space] <-> 3-Hydroxy Carbamazepine Glucuronide [periplasm] | several | - | - | -
3OH_CBZ_GLCt2pp: Glucuronate transport in via proton symport 3-Hydroxy Carbamazepine Glucuronide, periplasmatic | 3-Hydroxy Carbamazepine Glucuronide [periplasm] + H+ [periplasm] -> 3-Hydroxy Carbamazepine Glucuronide [cytosol] + H+ [cytosol] | several | - | - | -
3OH_CBZtepp: beta-glucuronidase reaction product export 3-Hydroxycarbamazepine, periplasmatic | 3-Hydroxycarbamazepine [cytosol] -> 3-Hydroxycarbamazepine [periplasm] | several | - | - | -
3OH_CBZtex: 3-Hydroxycarbamazepine diffusion extracellular to periplasm | 3-Hydroxycarbamazepine [extracellular space] <-> 3-Hydroxycarbamazepine [periplasm] | several | - | - | -
3OH_DLOR_GLCtex: 3-Hydroxydesloratadine Glucuronide diffusion extracellular to periplasm | 3-Hydroxydesloratadine Glucuronide [extracellular space] <-> 3-Hydroxydesloratadine Glucuronide [periplasm] | several | - | - | -
3OH_DLOR_GLCt2pp: Glucuronate transport in via proton symport 3-Hydroxydesloratadine Glucuronide, periplasmatic | 3-Hydroxydesloratadine Glucuronide [periplasm] + H+ [periplasm] -> 3-Hydroxydesloratadine Glucuronide [cytosol] + H+ [cytosol] | several | - | - | -
3OH_DLORtepp: beta-glucuronidase reaction product export 3-Hydroxydesloratadine, periplasmatic | 3-Hydroxydesloratadine [cytosol] -> 3-Hydroxydesloratadine [periplasm] | several | - | - | -
3OH_DLORtex: 3-Hydroxydesloratadine diffusion extracellular to periplasm | 3-Hydroxydesloratadine [extracellular space] <-> 3-Hydroxydesloratadine [periplasm] | several | - | - | -
3OH_MDEA_GLCtex: 3-Hydroxy N-Desethylamiodarone Glucuronide (3-Hydroxy_MDEA_Glc) (M15) diffusion extracellular to periplasm | 3-Hydroxy N-Desethylamiodarone Glucuronide (3-Hydroxy_MDEA_Glc) (M15) [extracellular space] <-> 3-Hydroxy N-Desethylamiodarone Glucuronide (3-Hydroxy_MDEA_Glc) (M15) [periplasm] | several | - | - | -
3OH_MDEA_GLCt2pp: Glucuronate transport in via proton symport 3-Hydroxy N-Desethylamiodarone Glucuronide (3-Hydroxy_MDEA_Glc) (M15), periplasmatic | 3-Hydroxy N-Desethylamiodarone Glucuronide (3-Hydroxy_MDEA_Glc) (M15) [periplasm] + H+ [periplasm] -> 3-Hydroxy N-Desethylamiodarone Glucuronide (3-Hydroxy_MDEA_Glc) (M15) [cytosol] + H+ [cytosol] | several | - | - | -
3OH_MDEAtepp: beta-glucuronidase reaction product export 3-Hydroxy N-Desethylamiodarone (3-Hydroxy_MDEA) (M8), periplasmatic | 3-Hydroxy N-Desethylamiodarone (3-Hydroxy_MDEA) (M8) [cytosol] -> 3-Hydroxy N-Desethylamiodarone (3-Hydroxy_MDEA) (M8) [periplasm] | several | - | - | -
3OH_MDEAtex: 3-Hydroxy N-Desethylamiodarone (3-Hydroxy_MDEA) (M8) diffusion extracellular to periplasm | 3-Hydroxy N-Desethylamiodarone (3-Hydroxy_MDEA) (M8) [extracellular space] <-> 3-Hydroxy N-Desethylamiodarone (3-Hydroxy_MDEA) (M8) [periplasm] | several | - | - | -
3OH_MXN_GLCtex: 3-Hydroxymorphinan O-Glucuronide diffusion extracellular to periplasm | 3-Hydroxymorphinan O-Glucuronide [extracellular space] <-> 3-Hydroxymorphinan O-Glucuronide [periplasm] | several | - | - | -
3OH_MXN_GLCt2pp: Glucuronate transport in via proton symport 3-Hydroxymorphinan O-Glucuronide, periplasmatic | 3-Hydroxymorphinan O-Glucuronide [periplasm] + H+ [periplasm] -> 3-Hydroxymorphinan O-Glucuronide [cytosol] + H+ [cytosol] | several | - | - | -
3OH_MXNtepp: beta-glucuronidase reaction product export 3-Hydroxymorphinan, periplasmatic | 3-Hydroxymorphinan [cytosol] -> 3-Hydroxymorphinan [periplasm] | several | - | - | -
3OH_MXNtex: 3-Hydroxymorphinan diffusion extracellular to periplasm | 3-Hydroxymorphinan [extracellular space] <-> 3-Hydroxymorphinan [periplasm] | several | - | - | -
4ABUTtex: 4-Aminobutanoate diffusion extracellular to periplasm | 4-Aminobutanoate [extracellular space] <-> 4-Aminobutanoate [periplasm] | several | - | - | -
ABUTt2pp: 4-aminobutyrate reversible transport in via proton symport, irreversible, periplasmatic | 4-Aminobutanoate [periplasm] + H+ [periplasm] -> 4-Aminobutanoate [cytosol] + H+ [cytosol] | several | - | - | -
GLUABUTt7pp: 4-aminobutyrate/glutamate antiport, periplasmatic | 4-Aminobutanoate [cytosol] + L-glutamate [periplasm] <-> 4-Aminobutanoate [periplasm] + L-glutamate [cytosol] | several | - | - | -
4ABZtex: 4-Aminobenzoate diffusion extracellular to periplasm | 4-Aminobenzoate [extracellular space] <-> 4-Aminobenzoate [periplasm] | several | - | - | -
4ABZt2pp: 4-aminobenzoic acid transport via proton symport, periplasmatic | 4-Aminobenzoate [periplasm] + H+ [periplasm] -> 4-Aminobenzoate [cytosol] + H+ [cytosol] | several | - | - | -
4DH_TPNO_1GLCtex: 4-Dehydroxytempol 1-O-Glucuronide diffusion extracellular to periplasm | 4-Dehydroxytempol 1-O-Glucuronide [extracellular space] <-> 4-Dehydroxytempol 1-O-Glucuronide [periplasm] | several | - | - | -
4DH_TPNO_1GLCt2pp: Glucuronate transport in via proton symport 4-Dehydroxytempol 1-O-Glucuronide, periplasmatic | 4-Dehydroxytempol 1-O-Glucuronide [periplasm] + H+ [periplasm] -> 4-Dehydroxytempol 1-O-Glucuronide [cytosol] + H+ [cytosol] | several | - | - | -
4DH_TPNOtepp: beta-glucuronidase reaction product export 4-Dehydroxytempol, periplasmatic | 4-Dehydroxytempol [cytosol] -> 4-Dehydroxytempol [periplasm] | several | - | - | -
4DH_TPNOtex: 4-Dehydroxytempol diffusion extracellular to periplasm | 4-Dehydroxytempol [extracellular space] <-> 4-Dehydroxytempol [periplasm] | several | - | - | -
4HMDGLUCtex: 4-OH-midazolam-glucuronide diffusion extracellular to periplasm | 4-OH-midazolam-glucuronide [extracellular space] <-> 4-OH-midazolam-glucuronide [periplasm] | several | - | - | -
4HMDGLUCt2pp: Glucuronate transport in via proton symport 4-OH-midazolam-glucuronide, periplasmatic | 4-OH-midazolam-glucuronide [periplasm] + H+ [periplasm] -> 4-OH-midazolam-glucuronide [cytosol] + H+ [cytosol] | several | - | - | -
4OHMDZtepp: beta-glucuronidase reaction product export 4-OH-midazolam, periplasmatic | 4-OH-midazolam [cytosol] -> 4-OH-midazolam [periplasm] | several | - | - | -
4OHMDZtex: 4-OH-midazolam diffusion extracellular to periplasm | 4-OH-midazolam [extracellular space] <-> 4-OH-midazolam [periplasm] | several | - | - | -
4OH_DCF_GLCtex: 4-Hydroxydiclofenac Glucuronide diffusion extracellular to periplasm | 4-Hydroxydiclofenac Glucuronide [extracellular space] <-> 4-Hydroxydiclofenac Glucuronide [periplasm] | several | - | - | -
4OH_DCF_GLCt2pp: Glucuronate transport in via proton symport 4-Hydroxydiclofenac Glucuronide, periplasmatic | 4-Hydroxydiclofenac Glucuronide [periplasm] + H+ [periplasm] -> 4-Hydroxydiclofenac Glucuronide [cytosol] + H+ [cytosol] | several | - | - | -
4OH_DCFtepp: beta-glucuronidase reaction product export 4-Hydroxydiclofenac, periplasmatic | 4-Hydroxydiclofenac [cytosol] -> 4-Hydroxydiclofenac [periplasm] | several | - | - | -
4OH_DCFtex: 4-Hydroxydiclofenac diffusion extracellular to periplasm | 4-Hydroxydiclofenac [extracellular space] <-> 4-Hydroxydiclofenac [periplasm] | several | - | - | -
4OH_KP_GLCtex: 4-Hydroxybenzyl Ketoprofen Glucuronide diffusion extracellular to periplasm | 4-Hydroxybenzyl Ketoprofen Glucuronide [extracellular space] <-> 4-Hydroxybenzyl Ketoprofen Glucuronide [periplasm] | several | - | - | -
4OH_KP_GLCt2pp: Glucuronate transport in via proton symport 4-Hydroxybenzyl Ketoprofen Glucuronide, periplasmatic | 4-Hydroxybenzyl Ketoprofen Glucuronide [periplasm] + H+ [periplasm] -> 4-Hydroxybenzyl Ketoprofen Glucuronide [cytosol] + H+ [cytosol] | several | - | - | -
4OH_KPtepp: beta-glucuronidase reaction product export 4-Hydroxybenzyl Ketoprofen, periplasmatic | 4-Hydroxybenzyl Ketoprofen [cytosol] -> 4-Hydroxybenzyl Ketoprofen [periplasm] | several | - | - | -
4OH_KPtex: 4-Hydroxybenzyl Ketoprofen diffusion extracellular to periplasm | 4-Hydroxybenzyl Ketoprofen [extracellular space] <-> 4-Hydroxybenzyl Ketoprofen [periplasm] | several | - | - | -
4OH_LEVOLE_GLCtex: 4-Hydroxy Levamisole Glucuronide diffusion extracellular to periplasm | 4-Hydroxy Levamisole Glucuronide [extracellular space] <-> 4-Hydroxy Levamisole Glucuronide [periplasm] | several | - | - | -
4OH_LEVOLE_GLCt2pp: Glucuronate transport in via proton symport 4-Hydroxy Levamisole Glucuronide, periplasmatic | 4-Hydroxy Levamisole Glucuronide [periplasm] + H+ [periplasm] -> 4-Hydroxy Levamisole Glucuronide [cytosol] + H+ [cytosol] | several | - | - | -
4OH_LEVOLEtepp: beta-glucuronidase reaction product export 4-Hydroxy Levamisole (M1), periplasmatic | 4-Hydroxy Levamisole (M1) [cytosol] -> 4-Hydroxy Levamisole (M1) [periplasm] | several | - | - | -
4OH_LEVOLEtex: 4-Hydroxy Levamisole (M1) diffusion extracellular to periplasm | 4-Hydroxy Levamisole (M1) [extracellular space] <-> 4-Hydroxy Levamisole (M1) [periplasm] | several | - | - | -
4OH_METH_GLCtex: 4-Hydroxymethamphetamine Glucuronide diffusion extracellular to periplasm | 4-Hydroxymethamphetamine Glucuronide [extracellular space] <-> 4-Hydroxymethamphetamine Glucuronide [periplasm] | several | - | - | -
4OH_METH_GLCt2pp: Glucuronate transport in via proton symport 4-Hydroxymethamphetamine Glucuronide, periplasmatic | 4-Hydroxymethamphetamine Glucuronide [periplasm] + H+ [periplasm] -> 4-Hydroxymethamphetamine Glucuronide [cytosol] + H+ [cytosol] | several | - | - | -
4OH_METHtepp: beta-glucuronidase reaction product export 4-Hydroxymethamphetamine, periplasmatic | 4-Hydroxymethamphetamine [cytosol] -> 4-Hydroxymethamphetamine [periplasm] | several | - | - | -
4OH_METHtex: 4-Hydroxymethamphetamine diffusion extracellular to periplasm | 4-Hydroxymethamphetamine [extracellular space] <-> 4-Hydroxymethamphetamine [periplasm] | several | - | - | -
4OH_PROPL_GLCtex: 4-Hydroxypropranolol Glucuronide diffusion extracellular to periplasm | 4-Hydroxypropranolol Glucuronide [extracellular space] <-> 4-Hydroxypropranolol Glucuronide [periplasm] | several | - | - | -
4OH_PROPL_GLCt2pp: Glucuronate transport in via proton symport 4-Hydroxypropranolol Glucuronide, periplasmatic | 4-Hydroxypropranolol Glucuronide [periplasm] + H+ [periplasm] -> 4-Hydroxypropranolol Glucuronide [cytosol] + H+ [cytosol] | several | - | - | -
4OH_PROPLtepp: beta-glucuronidase reaction product export 4-Hydroxypropanolol, periplasmatic | 4-Hydroxypropanolol [cytosol] -> 4-Hydroxypropanolol [periplasm] | several | - | - | -
4OH_PROPLtex: 4-Hydroxypropanolol diffusion extracellular to periplasm | 4-Hydroxypropanolol [extracellular space] <-> 4-Hydroxypropanolol [periplasm] | several | - | - | -
4OH_TRZ_GLCtex: 4-Hydroxy Triazolam Glucuronide diffusion extracellular to periplasm | 4-Hydroxy Triazolam Glucuronide [extracellular space] <-> 4-Hydroxy Triazolam Glucuronide [periplasm] | several | - | - | -
4OH_TRZ_GLCt2pp: Glucuronate transport in via proton symport 4-Hydroxy Triazolam Glucuronide, periplasmatic | 4-Hydroxy Triazolam Glucuronide [periplasm] + H+ [periplasm] -> 4-Hydroxy Triazolam Glucuronide [cytosol] + H+ [cytosol] | several | - | - | -
4OH_TRZtepp: beta-glucuronidase reaction product export 4-Hydroxytriazolam, periplasmatic | 4-Hydroxytriazolam [cytosol] -> 4-Hydroxytriazolam [periplasm] | several | - | - | -
4OH_TRZtex: 4-Hydroxytriazolam diffusion extracellular to periplasm | 4-Hydroxytriazolam [extracellular space] <-> 4-Hydroxytriazolam [periplasm] | several | - | - | -
4OH_VCZ_GLCtex: 4-Hydroxyvoriconazole Glucuronide diffusion extracellular to periplasm | 4-Hydroxyvoriconazole Glucuronide [extracellular space] <-> 4-Hydroxyvoriconazole Glucuronide [periplasm] | several | - | - | -
4OH_VCZ_GLCt2pp: Glucuronate transport in via proton symport 4-Hydroxyvoriconazole Glucuronide, periplasmatic | 4-Hydroxyvoriconazole Glucuronide [periplasm] + H+ [periplasm] -> 4-Hydroxyvoriconazole Glucuronide [cytosol] + H+ [cytosol] | several | - | - | -
4OH_VCZtepp: beta-glucuronidase reaction product export 4-Hydroxyvoriconazole, periplasmatic | 4-Hydroxyvoriconazole [cytosol] -> 4-Hydroxyvoriconazole [periplasm] | several | - | - | -
4OH_VCZtex: 4-Hydroxyvoriconazole diffusion extracellular to periplasm | 4-Hydroxyvoriconazole [extracellular space] <-> 4-Hydroxyvoriconazole [periplasm] | several | - | - | -
5ASAtex: 5-aminosalicylic acid (Mesalamine) diffusion extracellular to periplasm | 5-Aminosalicylic Acid (Mesalamine) [extracellular space] <-> 5-Aminosalicylic Acid (Mesalamine) [periplasm] | several | - | - | -
5ASAppp: 5-aminosalicylic acid permease, periplasmatic | 5-Aminosalicylic Acid (Mesalamine) [periplasm] <-> 5-Aminosalicylic Acid (Mesalamine) [cytosol] | several | - | - | -
5FURAtex: 5-Fluorouracil diffusion extracellular to periplasm | 5-Fluorouracil [extracellular space] <-> 5-Fluorouracil [periplasm] | several | - | - | -
5FURAtpp: 5-Fluorouracil transport via Faciliated Diffusion, periplasmatic | 5-Fluorouracil [periplasm] <-> 5-Fluorouracil [cytosol] | several | - | - | -
5MTHFtex: 5-Methyltetrahydrofolate diffusion extracellular to periplasm | 5-Methyltetrahydrofolate [extracellular space] <-> 5-Methyltetrahydrofolate [periplasm] | several | - | - | -
5OHFVSGLUtex: 5-hydroxy-fluvastatin-glucuronide diffusion extracellular to periplasm | 5-hydroxy-fluvastatin-glucuronide [extracellular space] <-> 5-hydroxy-fluvastatin-glucuronide [periplasm] | several | - | - | -
5OHFVSGLUt2pp: Glucuronate transport in via proton symport 5-hydroxy-fluvastatin-glucuronide, periplasmatic | 5-hydroxy-fluvastatin-glucuronide [periplasm] + H+ [periplasm] -> 5-hydroxy-fluvastatin-glucuronide [cytosol] + H+ [cytosol] | several | - | - | -
5OHFVStepp: beta-glucuronidase reaction product export 5-hydroxy-fluvastatin, periplasmatic | 5-hydroxy-fluvastatin [cytosol] -> 5-hydroxy-fluvastatin [periplasm] | several | - | - | -
5OHFVStex: 5-hydroxy-fluvastatin diffusion extracellular to periplasm | 5-hydroxy-fluvastatin [extracellular space] <-> 5-hydroxy-fluvastatin [periplasm] | several | - | - | -
5OH_SULFP_GLCtex: 5-Hydroxy-Sulfapyridine-O-Glucuronide diffusion extracellular to periplasm | 5-Hydroxy-Sulfapyridine-O-Glucuronide [extracellular space] <-> 5-Hydroxy-Sulfapyridine-O-Glucuronide [periplasm] | several | - | - | -
5OH_SULFP_GLCt2pp: Glucuronate transport in via proton symport 5-Hydroxy-Sulfapyridine-O-Glucuronide, periplasmatic | 5-Hydroxy-Sulfapyridine-O-Glucuronide [periplasm] + H+ [periplasm] -> 5-Hydroxy-Sulfapyridine-O-Glucuronide [cytosol] + H+ [cytosol] | several | - | - | -
5OH_SULFPtepp: beta-glucuronidase reaction product export 5-Hydroxy-Sulfapyridine, periplasmatic | 5-Hydroxy-Sulfapyridine [cytosol] -> 5-Hydroxy-Sulfapyridine [periplasm] | several | - | - | -
5OH_SULFPtex: 5-Hydroxy-Sulfapyridine diffusion extracellular to periplasm | 5-Hydroxy-Sulfapyridine [extracellular space] <-> 5-Hydroxy-Sulfapyridine [periplasm] | several | - | - | -
6BHGLZGLCtex: 6-beta-OH-gliclazide-glucuronide diffusion extracellular to periplasm | 6-beta-OH-gliclazide-glucuronide [extracellular space] <-> 6-beta-OH-gliclazide-glucuronide [periplasm] | several | - | - | -
6BHGLZGLCt2pp: Glucuronate transport in via proton symport 6-beta-OH-gliclazide-glucuronide, periplasmatic | 6-beta-OH-gliclazide-glucuronide [periplasm] + H+ [periplasm] -> 6-beta-OH-gliclazide-glucuronide [cytosol] + H+ [cytosol] | several | - | - | -
6BHGLZtepp: beta-glucuronidase reaction product export 6-beta-OH-gliclazide, periplasmatic | 6-beta-OH-gliclazide [cytosol] -> 6-beta-OH-gliclazide [periplasm] | several | - | - | -
6BHGLZtex: 6-beta-OH-gliclazide diffusion extracellular to periplasm | 6-beta-OH-gliclazide [extracellular space] <-> 6-beta-OH-gliclazide [periplasm] | several | - | - | -
6OHFVSGLUtex: 6-hydroxy-fluvastatin-glucuronide diffusion extracellular to periplasm | 6-hydroxy-fluvastatin-glucuronide [extracellular space] <-> 6-hydroxy-fluvastatin-glucuronide [periplasm] | several | - | - | -
6OHFVSGLUt2pp: Glucuronate transport in via proton symport 6-hydroxy-fluvastatin-glucuronide, periplasmatic | 6-hydroxy-fluvastatin-glucuronide [periplasm] + H+ [periplasm] -> 6-hydroxy-fluvastatin-glucuronide [cytosol] + H+ [cytosol] | several | - | - | -
6OHFVStepp: beta-glucuronidase reaction product export 6-hydroxy-fluvastatin, periplasmatic | 6-hydroxy-fluvastatin [cytosol] -> 6-hydroxy-fluvastatin [periplasm] | several | - | - | -
6OHFVStex: 6-hydroxy-fluvastatin diffusion extracellular to periplasm | 6-hydroxy-fluvastatin [extracellular space] <-> 6-hydroxy-fluvastatin [periplasm] | several | - | - | -
7A_CZPtex: 7-Aminoclonazepam diffusion extracellular to periplasm | 7-Aminoclonazepam [extracellular space] <-> 7-Aminoclonazepam [periplasm] | several | - | - | -
7BHGLZGLCtex: 7-beta-OH-gliclazide-glucuronide diffusion extracellular to periplasm | 7-beta-OH-gliclazide-glucuronide [extracellular space] <-> 7-beta-OH-gliclazide-glucuronide [periplasm] | several | - | - | -
7BHGLZGLCt2pp: Glucuronate transport in via proton symport (in),7-beta-OH-gliclazide-glucuronide, periplasmatic | 7-beta-OH-gliclazide-glucuronide [periplasm] + H+ [periplasm] -> 7-beta-OH-gliclazide-glucuronide [cytosol] + H+ [cytosol] | several | - | - | -
7BHGLZtepp: beta-glucuronidase reaction product export,7-beta-OH-gliclazide, periplasmatic | 7-beta-OH-gliclazide [cytosol] -> 7-beta-OH-gliclazide [periplasm] | several | - | - | -
7BHGLZtex: 7-beta-OH-gliclazide diffusion extracellular to periplasm | 7-beta-OH-gliclazide [extracellular space] <-> 7-beta-OH-gliclazide [periplasm] | several | - | - | -
7DHCDCHOLtex: 7-Dehydrochenodeoxycholate diffusion extracellular to periplasm | 7-Dehydrochenodeoxycholate [extracellular space] <-> 7-Dehydrochenodeoxycholate [periplasm] | several | - | - | -
7OCHOLATEtex: 3alpha,12alpha-Dihydroxy-7-oxo-5beta-cholanate diffusion extracellular to periplasm | 3alpha,12alpha-Dihydroxy-7-oxo-5beta-cholanate [extracellular space] <-> 3alpha,12alpha-Dihydroxy-7-oxo-5beta-cholanate [periplasm] | several | - | - | -
BIACt4pp: Bile acid transport, 7-Dehydrocholate, periplasmatic | 3alpha,12alpha-Dihydroxy-7-oxo-5beta-cholanate [periplasm] + H+ [periplasm] <-> 3alpha,12alpha-Dihydroxy-7-oxo-5beta-cholanate [cytosol] + H+ [cytosol] | several | - | - | -
7OH_EFV_GLCtex: 7-hydroxy-Efavirenz Glucuronide diffusion extracellular to periplasm | 7-hydroxy-Efavirenz Glucuronide [extracellular space] <-> 7-hydroxy-Efavirenz Glucuronide [periplasm] | several | - | - | -
7OH_EFV_GLCt2pp: Glucuronate transport in via proton symport 7-hydroxy-Efavirenz Glucuronide, periplasmatic | 7-hydroxy-Efavirenz Glucuronide [periplasm] + H+ [periplasm] -> 7-hydroxy-Efavirenz Glucuronide [cytosol] + H+ [cytosol] | several | - | - | -
7OH_EFVtepp: beta-glucuronidase reaction product export 7-hydroxy-Efavirenz, periplasmatic | 7-hydroxy-Efavirenz [cytosol] -> 7-hydroxy-Efavirenz [periplasm] | several | - | - | -
7OH_EFVtex: 7-hydroxy-Efavirenz diffusion extracellular to periplasm | 7-hydroxy-Efavirenz [extracellular space] <-> 7-hydroxy-Efavirenz [periplasm] | several | - | - | -
814DIOH_EFV_GLCtex: 8,14-Dihydroxyefavirenz Glucuronide diffusion extracellular to periplasm | 8,14-Dihydroxyefavirenz Glucuronide [extracellular space] <-> 8,14-Dihydroxyefavirenz Glucuronide [periplasm] | several | - | - | -
814DIOH_EFV_GLCt2pp: Glucuronate transport in via proton symport 8 14-Dihydroxyefavirenz Glucuronide, periplasmatic | 8,14-Dihydroxyefavirenz Glucuronide [periplasm] + H+ [periplasm] -> 8,14-Dihydroxyefavirenz Glucuronide [cytosol] + H+ [cytosol] | several | - | - | -
814DIOH_EFVtepp: beta-glucuronidase reaction product export 8 14-Dihydroxyefavirenz, periplasmatic | 8,14-Dihydroxyefavirenz [cytosol] -> 8,14-Dihydroxyefavirenz [periplasm] | several | - | - | -
814DIOH_EFVtex: 8,14-Dihydroxyefavirenz diffusion extracellular to periplasm | 8,14-Dihydroxyefavirenz [extracellular space] <-> 8,14-Dihydroxyefavirenz [periplasm] | several | - | - | -
8OH_EFV_GLCtex: 8-hydroxy-Efavirenz Glucuronide diffusion extracellular to periplasm | 8-hydroxy-Efavirenz Glucuronide [extracellular space] <-> 8-hydroxy-Efavirenz Glucuronide [periplasm] | several | - | - | -
8OH_EFV_GLCt2pp: Glucuronate transport in via proton symport 8-hydroxy-Efavirenz Glucuronide, periplasmatic | 8-hydroxy-Efavirenz Glucuronide [periplasm] + H+ [periplasm] -> 8-hydroxy-Efavirenz Glucuronide [cytosol] + H+ [cytosol] | several | - | - | -
8OH_EFVtepp: beta-glucuronidase reaction product export 8-hydroxy-Efavirenz, periplasmatic | 8-hydroxy-Efavirenz [cytosol] -> 8-hydroxy-Efavirenz [periplasm] | several | - | - | -
8OH_EFVtex: 8-hydroxy-Efavirenz diffusion extracellular to periplasm | 8-hydroxy-Efavirenz [extracellular space] <-> 8-hydroxy-Efavirenz [periplasm] | several | - | - | -
AC5ASAppp: N-Acetyl-5-Aminosalicylic Acid permease, periplasmatic | N-Acetyl-5-Aminosalicylic Acid [cytosol] <-> N-Acetyl-5-Aminosalicylic Acid [periplasm] | several | - | - | -
AC5ASAtex: N-Acetyl-5-Aminosalicylic Acid diffusion extracellular to periplasm | N-Acetyl-5-Aminosalicylic Acid [extracellular space] <-> N-Acetyl-5-Aminosalicylic Acid [periplasm] | several | - | - | -
ACACtex: acetoacetate diffusion extracellular to periplasm | Acetoacetate [extracellular space] <-> Acetoacetate [periplasm] | several | - | - | -
ACACt2pp: Acetoacetate Transport via Proton Symport, periplasmatic | Acetoacetate [periplasm] + H+ [periplasm] <-> Acetoacetate [cytosol] + H+ [cytosol] | several | - | - | -
ACALDtex: acetaldehyde diffusion extracellular to periplasm | Acetaldehyde [extracellular space] <-> Acetaldehyde [periplasm] | several | - | - | -
ACALDtpp: Acetaldehyde Reversible Transport, periplasmatic | Acetaldehyde [periplasm] <-> Acetaldehyde [cytosol] | several | - | - | -
ACGAMtex: N-acetyl-D-glucosamine diffusion extracellular to periplasm | N-acetyl-D-glucosamine [extracellular space] <-> N-acetyl-D-glucosamine [periplasm] | several | - | - | -
ACGAptspp: N-Acetyl-D-glucosamine transport via PEP:Pyr PTS, periplasmatic | N-acetyl-D-glucosamine [periplasm] + Phosphoenolpyruvate [cytosol] -> N-acetyl-D-glucosamine 6-phosphate(2-) [cytosol] + Pyruvate [cytosol] | several | - | - | -
ACISNZDppp: N-Acetylisoniazid permease, periplasmatic | N-Acetylisoniazid [cytosol] <-> N-Acetylisoniazid [periplasm] | several | - | - | -
ACISNZDtex: N-Acetylisoniazid diffusion extracellular to periplasm | N-Acetylisoniazid [extracellular space] <-> N-Acetylisoniazid [periplasm] | several | - | - | -
ACMPGLUtex: Acetaminophen glucuronide diffusion extracellular to periplasm | Acetaminophen glucuronide [extracellular space] <-> Acetaminophen glucuronide [periplasm] | several | - | - | -
ACMPGLUt2pp: Glucuronate transport in via proton symport Acetaminophen glucuronide, periplasmatic | Acetaminophen glucuronide [periplasm] + H+ [periplasm] -> Acetaminophen glucuronide [cytosol] + H+ [cytosol] | several | - | - | -
ACMP_GLCtex: Acetaminophen Glucuronide diffusion extracellular to periplasm | Acetaminophen Glucuronide [extracellular space] <-> Acetaminophen Glucuronide [periplasm] | several | - | - | -
ACMP_GLCt2pp: Glucuronate transport in via proton symport Acetaminophen Glucuronide, periplasmatic | Acetaminophen Glucuronide [periplasm] + H+ [periplasm] -> Acetaminophen Glucuronide [cytosol] + H+ [cytosol] | several | - | - | -
ACMPtepp: beta-glucuronidase reaction product export Acetaminophen, periplasmatic | acetaminophen/ paracetamol [cytosol] -> acetaminophen/ paracetamol [periplasm] | several | - | - | -
ACMPtex: acetaminophen/ paracetamol diffusion extracellular to periplasm | acetaminophen/ paracetamol [extracellular space] <-> acetaminophen/ paracetamol [periplasm] | several | - | - | -
AC_AMN_B_GLY_GLCtex: Acetyl 4-Aminobenzoylglycine Glucuronide diffusion extracellular to periplasm | Acetyl 4-Aminobenzoylglycine Glucuronide [extracellular space] <-> Acetyl 4-Aminobenzoylglycine Glucuronide [periplasm] | several | - | - | -
AC_AMN_B_GLY_GLCt2pp: Glucuronate transport in via proton symport Acetyl 4-Aminobenzoylglycine Glucuronide, periplasmatic | Acetyl 4-Aminobenzoylglycine Glucuronide [periplasm] + H+ [periplasm] -> Acetyl 4-Aminobenzoylglycine Glucuronide [cytosol] + H+ [cytosol] | several | - | - | -
AC_AMN_B_GLYtepp: beta-glucuronidase reaction product export Acetyl 4-Aminobenzoylglycine, periplasmatic | Acetyl 4-Aminobenzoylglycine [cytosol] -> Acetyl 4-Aminobenzoylglycine [periplasm] | several | - | - | -
AC_AMN_B_GLYtex: Acetyl 4-Aminobenzoylglycine diffusion extracellular to periplasm | Acetyl 4-Aminobenzoylglycine [extracellular space] <-> Acetyl 4-Aminobenzoylglycine [periplasm] | several | - | - | -
ACtex: acetate diffusion extracellular to periplasm | Acetate [extracellular space] <-> Acetate [periplasm] | several | - | - | -
ACtrpp: acetate transporter, periplasmatic | Acetate [periplasm] <-> Acetate [cytosol] | several | - | - | -
ADNtex: Adenosine diffusion extracellular to periplasm | Adenosine [extracellular space] <-> Adenosine [periplasm] | several | - | - | -